Purine Degradation (SMP0466933)

Organism: Prevotella disiens JCM 6334 = ATCC 29426
Category: Metabolite Pathway / Metabolic
Propagated by homology from SMP0001901

Summary
Pseudouridine is phosphorylated by interacting with atp and a psuK resulting in the release of an ADP, a hydrogen ion and a pseudouridine 5'-phosphate. The latter compound then reacts with water through a pseudouridine 5'-phosphate glycosidase resulting in the release of a uracil and D-ribofuranose 5-phosphate